A KEGG organism pathway
Organism: Rhizorhabdus wittichii DC-6 (Prokaryotes > Bacteria > Alphaproteobacteria > Rhizorhabdus)
Projected from a reference pathway through KEGG orthologs, so not all of it need apply to this organism.

## Reaction sequence 1
1) Phosphatidylethanolamine => Phosphatidyl-N-methylethanolamine. S-Adenosyl-L-methionine + Phosphatidylethanolamine <=> S-Adenosyl-L-homocysteine + Phosphatidyl-N-methylethanolamine (R02056, EC 2.1.1.17). Catalysed by phosphatidylethanolamine/phosphatidyl-N-methylethanolamine N-methyltransferase: HY78_08335.
2) Phosphatidyl-N-methylethanolamine => Phosphatidyl-N-dimethylethanolamine. S-Adenosyl-L-methionine + Phosphatidyl-N-methylethanolamine <=> S-Adenosyl-L-homocysteine + Phosphatidyl-N-dimethylethanolamine (R03424, EC 2.1.1.71). Catalysed by phosphatidylethanolamine/phosphatidyl-N-methylethanolamine N-methyltransferase: HY78_08335.
3) Phosphatidyl-N-dimethylethanolamine => Phosphatidylcholine. S-Adenosyl-L-methionine + Phosphatidyl-N-dimethylethanolamine <=> S-Adenosyl-L-homocysteine + Phosphatidylcholine (R01320, EC 2.1.1.71). Catalysed by phosphatidylethanolamine/phosphatidyl-N-methylethanolamine N-methyltransferase: HY78_08335.

## Reaction sequence 2
1) Phosphatidate => CDP-diacylglycerol. CTP + Phosphatidate <=> Diphosphate + CDP-diacylglycerol (R01799, EC 2.7.7.41). Catalysed by phosphatidate cytidylyltransferase: HY78_25755.
2) CDP-diacylglycerol => Phosphatidylserine. CDP-diacylglycerol + L-Serine <=> CMP + Phosphatidylserine (R01800, EC 2.7.8.8). Catalysed by CDP-diacylglycerol---serine O-phosphatidyltransferase: HY78_25790.
3) Phosphatidylserine => Phosphatidylethanolamine. Phosphatidylserine <=> Phosphatidylethanolamine + CO2 (R02055, EC 4.1.1.65). Catalysed by phosphatidylserine decarboxylase: HY78_25795.

## Further reactions
- Phosphatidylcholine => 1-Acyl-sn-glycero-3-phosphocholine. Phosphatidylcholine + H2O <=> 1-Acyl-sn-glycero-3-phosphocholine + Fatty acid (R01315, EC 3.1.1.4). Catalysed by phospholipase A1/A2: HY78_29245.
- Phosphatidylcholine => 2-Acyl-sn-glycero-3-phosphocholine. Phosphatidylcholine + H2O <=> 2-Acyl-sn-glycero-3-phosphocholine + Fatty acid (R01316, EC 3.1.1.32). Catalysed by phospholipase A1/A2: HY78_29245.
- sn-Glycero-3-phosphocholine => sn-Glycerol 3-phosphate + Choline. sn-Glycero-3-phosphocholine + H2O <=> Choline + sn-Glycerol 3-phosphate (R01030, EC 3.1.4.46). Catalysed by glycerophosphoryl diester phosphodiesterase: HY78_01570.
- sn-Glycerol 3-phosphate <=> Glycerone phosphate. sn-Glycerol 3-phosphate + NAD+ <=> Glycerone phosphate + NADH + H+ (R00842, EC 1.1.1.94). Catalysed by glycerol-3-phosphate dehydrogenase (NAD(P)+): HY78_15935.
- 1-Acyl-sn-glycerol 3-phosphate => Phosphatidate. Phosphatidate + CoA <=> 1-Acyl-sn-glycerol 3-phosphate + Acyl-CoA (R02241, EC 2.3.1.51). Catalysed by 1-acyl-sn-glycerol-3-phosphate acyltransferase: HY78_10440.
- sn-Glycerol 3-phosphate <=> Glycerone phosphate. sn-Glycerol 3-phosphate + NADP+ <=> Glycerone phosphate + NADPH + H+ (R00844, EC 1.1.1.94). Catalysed by glycerol-3-phosphate dehydrogenase (NAD(P)+): HY78_15935.
- sn-Glycerol 3-phosphate => 1-Acyl-sn-glycerol 3-phosphate. Acyl phosphate + sn-Glycerol 3-phosphate <=> 1-Acyl-sn-glycerol 3-phosphate + Orthophosphate (R12241, EC 2.3.1.275). Catalysed by acyl phosphate:glycerol-3-phosphate acyltransferase: HY78_05120.
- Phosphatidylserine => 2-Acyl-sn-glycero-3-phosphoserine. Phosphatidylserine + H2O <=> 2-Acyl-sn-glycero-3-phosphoserine + Fatty acid (R04034, EC 3.1.1.32). Catalysed by phospholipase A1/A2: HY78_29245.
- Phosphatidylethanolamine => 1-Acyl-sn-glycero-3-phosphoethanolamine. Phosphatidylethanolamine + H2O <=> 1-Acyl-sn-glycero-3-phosphoethanolamine + Fatty acid (R02053, EC 3.1.1.4). Catalysed by phospholipase A1/A2: HY78_29245.
- sn-Glycero-3-phosphoethanolamine => Ethanolamine + sn-Glycerol 3-phosphate. sn-Glycero-3-phosphoethanolamine + H2O <=> Ethanolamine + sn-Glycerol 3-phosphate (R01470, EC 3.1.4.46). Catalysed by glycerophosphoryl diester phosphodiesterase: HY78_01570.
- Phosphatidylethanolamine => 2-Acyl-sn-glycero-3-phosphoethanolamine. Phosphatidylethanolamine + H2O <=> 2-Acyl-sn-glycero-3-phosphoethanolamine + Fatty acid (R02054, EC 3.1.1.32). Catalysed by phospholipase A1/A2: HY78_29245.
- CDP-diacylglycerol => Phosphatidylglycerophosphate. CDP-diacylglycerol + sn-Glycerol 3-phosphate <=> CMP + Phosphatidylglycerophosphate (R01801, EC 2.7.8.5). Catalysed by CDP-diacylglycerol---glycerol-3-phosphate 3-phosphatidyltransferase: HY78_06300.
- CDP-diacylglycerol + Phosphatidylglycerol => Cardiolipin. Phosphatidylglycerol + CDP-diacylglycerol <=> Cardiolipin + CMP (R02030, EC 2.7.8.41). Catalysed by cardiolipin synthase (CMP-forming): HY78_06300.
- Phosphatidylglycerol => Cardiolipin. Phosphatidylglycerol + Phosphatidylethanolamine <=> Cardiolipin + Ethanolamine (R11062, EC 2.7.8.-). Catalysed by cardiolipin synthase C: HY78_29225.

This pathway is Glycerophospholipid metabolism - Rhizorhabdus wittichii DC-6.
KEGG pathway sphd00564
Class: Metabolism > Lipid metabolism

## Modules complete in this genome
- Phosphatidylcholine (PC) biosynthesis, PE => PC (M00091)
- Phosphatidylethanolamine (PE) biosynthesis, PA => PS => PE (M00093)
